One subsystem of Model Exported from COBRA Toolbox (emilpaulitz/PCM), a genome-scale metabolic model of an organism or community that the file does not name: 13 reactions and 2 genes.

1. NAD+ phosphohydrolase, EC 3.6.1.22, 3.6.1.9
   H2O, water + NAD+ + 0.00900115 prot_Q94A82 => Adenosine 5-monophosphate + 2 H+, proton + Nicotinamide D-ribonucleotide  (chloroplast)
   Genes: At5g20070
   Rhea 11800, 11801; KEGG R00103; MetaNetX MNXR145755
   Note: Imported from aragem model, gpr from Uniprot

2. ATP:nicotinamide-nucleotide adenylyltransferase, EC 2.7.7.1, 2.7.7.18
   Adenosine 5-triphosphate + H+, proton + Nicotinamide D-ribonucleotide + 0.447799 prot_standard => Diphosphate, Pyrophosphate + NAD+  (chloroplast)
   Rhea 21360, 21361; KEGG R00137; MetaNetX MNXR95841
   Note: Evidence and GPR from Uniprot or BRENDA

3. nicotinamide amidohydrolase, EC 3.5.1.19
   H2O, water + H+, proton + Nicotinamide + 0.447799 prot_standard => Nicotinate + Ammonia  (chloroplast)
   Rhea 14545, 14546; KEGG R01268; MetaNetX MNXR101977
   Note: Evidence and GPR from Uniprot or BRENDA

4. 5-phospho-alpha-D-ribose 1-diphosphate:nicotinate ligase (ADP, diphosphate-forming), EC 6.3.4.21
   H2O, water + Adenosine 5-triphosphate + Nicotinate + 5-Phosphoribosyl 1-pyrophosphate + 0.447799 prot_standard => Adenosine 5-diphosphate + Orthophosphate + Diphosphate, Pyrophosphate + H+, proton + Nicotinic acid ribonucleotide  (chloroplast)
   Rhea 36163, 36164; KEGG R01724; MetaNetX MNXR188489
   Note: Evidence and GPR from Uniprot or BRENDA

5. ATP:nicotinamide-nucleotide adenylyltransferase, EC 2.7.7.1, 2.7.7.18
   Adenosine 5-triphosphate + H+, proton + Nicotinic acid ribonucleotide + 0.447799 prot_standard => Diphosphate, Pyrophosphate + Deamino-NAD+  (chloroplast)
   Rhea 22860, 22861; KEGG R03005; MetaNetX MNXR188513
   Note: Evidence and GPR from Uniprot or BRENDA

6. deamido-NAD+:ammonia ligase (AMP-forming), EC 6.3.1.5, 6.3.5.1
   Adenosine 5-triphosphate + Deamino-NAD+ + Ammonia + 0.447799 prot_standard => Adenosine 5-monophosphate + Diphosphate, Pyrophosphate + H+, proton + NAD+  (chloroplast)
   Rhea 21188, 21189; KEGG R00189; MetaNetX MNXR188487
   Note: Evidence and GPR from Uniprot or BRENDA

7. deamido-NAD+:L-glutamine amido-ligase (AMP-forming), EC 6.3.5.1
   H2O, water + Adenosine 5-triphosphate + Glutamine + Deamino-NAD+ + 0.447799 prot_standard => Adenosine 5-monophosphate + Diphosphate, Pyrophosphate + Glutamate + H+, proton + NAD+  (chloroplast)
   Rhea 24384, 24385; KEGG R00257; MetaNetX MNXR190938
   Note: Evidence and GPR from Uniprot or BRENDA

8. deamino-NAD+ nucleotidohydrolase, EC 3.6.1.22, 3.6.1.9
   H2O, water + Deamino-NAD+ + 0.00900115 prot_Q94A82 => Adenosine 5-monophosphate + 2 H+, proton + Nicotinic acid ribonucleotide  (chloroplast)
   Genes: At5g20070
   KEGG R03004; MetaNetX MNXR190936
   Note: Imported from aragem model, gpr from Uniprot

9. NADPH:NAD+ oxidoreductase, EC 1.6.1.1, 1.6.1.2, 1.6.1.3
   NADPH + NAD+ + 0.447799 prot_standard => NADH + NADP+  (chloroplast)
   Rhea 11692, 11693; KEGG R00112; MetaNetX MNXR101898

10. NADPH:NAD+ oxidoreductase (reversible), EC 1.6.1.1, 1.6.1.2, 1.6.1.3
   NADH + NADP+ + 0.447799 prot_standard => NADPH + NAD+  (chloroplast)
   Rhea 11692, 11693; KEGG R00112; MetaNetX MNXR101898

11. NADP+ 2'-phosphohydrolase, EC 3.1.3.108
   H2O, water + NADP+ + 0.447799 prot_standard => Orthophosphate + NAD+  (chloroplast)
   Rhea 28050, 28051; KEGG R00118; MetaNetX MNXR101798
   Note: Evidence and GPR from Uniprot or BRENDA

12. L-aspartate:oxygen oxidoreductase, EC 1.4.3.16
   O2, oxygen + Aspartate + 1.56284 prot_G01330 => Hydrogen peroxide + iminoaspartate  (chloroplast)
   Genes: ATTsu_0_5G22600
   Rhea 25876, 25877; KEGG R00481; MetaNetX MNXR198894

13. succinate-semialdehyde:NAD+ oxidoreductase, EC 1.2.1.16, 1.2.1.24
   H2O, water + Succinate semialdehyde + NAD+ + 0.447799 prot_standard => NADH + Succinate + H+, proton  (chloroplast)
   Rhea 13217, 13218; KEGG R00713; MetaNetX MNXR104540
   Note: Evidence and GPR from Uniprot or BRENDA

Subsystem: Nicotinate and nicotinamide metabolism